# Oxidative phosphorylation - Buchnera aphidicola JF98 (Acyrthosiphon pisum)
KEGG pathway baw00190
Organism: Buchnera aphidicola JF98 (Acyrthosiphon pisum) (Prokaryotes > Bacteria > Enterobacteria > Buchnera)
Derived from the reference map by orthology, which does not show that the pathway is active here.
Class: Metabolism > Energy metabolism

[Reactions]
- Ubiquinone + NADH + H+ => Ubiquinol + NAD+. Ubiquinone + NADH + H+ + 4 H+ <=> Ubiquinol + NAD+ + 4 H+ (R11945, EC 7.1.1.2). Catalysed by NADH-quinone oxidoreductase subunit A: CWU_01000; NADH-quinone oxidoreductase subunit B: CWU_01005; NADH-quinone oxidoreductase subunit G: CWU_01040; NADH-quinone oxidoreductase subunit H: CWU_01045; NADH-quinone oxidoreductase subunit I: CWU_01050; NADH-quinone oxidoreductase subunit J: CWU_01055; NADH-quinone oxidoreductase subunit K: CWU_01060; NADH-quinone oxidoreductase subunit L: CWU_01065; NADH-quinone oxidoreductase subunit N: CWU_01080; NADH-quinone oxidoreductase subunit C/D: CWU_01010.

[Other genes on the map]
- CWU_03070: protoheme IX farnesyltransferase [K02257; EC 2.5.1.141]
- CWU_03075: cytochrome O ubiquinol oxidase subunit IV [K02300]
- CWU_03080: cytochrome O ubiquinol oxidase subunit III [K02299]
- CWU_03100: cytochrome O ubiquinol oxidase subunit II [K02297; EC 7.1.1.3]
- CWU_00030: F0F1 ATP synthase subunit alpha [K02111; EC 7.1.2.2, 7.2.2.1]
- CWU_00040: F0F1 ATP synthase subunit beta [K02112; EC 7.1.2.2, 7.2.2.1]
- CWU_00035: F0F1 ATP synthase subunit gamma [K02115]
- CWU_00025: F0F1 ATP synthase subunit delta [K02113]
- atpC (CWU_00045): F0F1 ATP synthase subunit epsilon [K02114]
- CWU_00010: F0F1 ATP synthase subunit A [K02108]
- CWU_00020: F0F1 ATP synthase subunit B [K02109]
- CWU_00015: F0F1 ATP synthase subunit C [K02110]

[Modules complete in this genome]
- F-type ATPase, prokaryotes and chloroplasts (M00157)
